One subsystem of Pseudomonas_aeruginosa_H5708_SEED_model (liaochen1988/Source_code_for_Pseudomonas_Metabolomics_Paper), a genome-scale metabolic model of Pseudomonas aeruginosa: 7 reactions and 27 genes.
The model file names no subsystems; reactions are grouped by the subsystem or pathway that their identifiers have in BiGG, VMH, KEGG or MetaCyc, so a group may be only a fragment of its pathway.

- NAD + (S)-3-Hydroxybutyryl-CoA <=> NADH + H+ + Acetoacetyl-CoA in the cytosol_0. (S)-3-Hydroxybutanoyl-CoA:NAD+ oxidoreductase (EC 1.1.1.211, 1.1.1.35), encoded by ((fig|287.6619.peg.5525 or fig|287.6619.peg.1982 or fig|287.6619.peg.3465 or fig|287.6619.peg.3578 or fig|287.6619.peg.2570) and unknown gene) or (fig|287.6619.peg.2570 or fig|287.6619.peg.3465 or fig|287.6619.peg.5525 or fig|287.6619.peg.1982 or fig|287.6619.peg.3578).
- 2 Acetyl-CoA <=> CoA + Acetoacetyl-CoA in the cytosol_0. Acetyl-CoA:acetyl-CoA C-acetyltransferase (EC 2.3.1.9), encoded by (fig|287.6619.peg.1983 or fig|287.6619.peg.2571 or fig|287.6619.peg.5095 or fig|287.6619.peg.1069 or fig|287.6619.peg.3466 or fig|287.6619.peg.1532) or (fig|287.6619.peg.1532 or fig|287.6619.peg.3466 or fig|287.6619.peg.1414 or fig|287.6619.peg.1069 or fig|287.6619.peg.3175 or fig|287.6619.peg.2571).
- FAD + H+ + Glutaryl-CoA <=> CO2 + Crotonyl-CoA + FADH2 in the cytosol_0. Glutaryl-CoA:(acceptor) 2,3-oxidoreductase (decarboxylating) (EC 1.3.99.7), encoded by fig|287.6619.peg.492.
- Crotonyl-CoA + FADH2 => FAD + H+ + Butyryl-CoA in the cytosol_0. Butanoyl-CoA:oxygen 2-oxidoreductase (EC 1.3.3.6, 1.3.8.1, 1.3.99.-), encoded by fig|287.6619.peg.3161.
- (S)-3-Hydroxybutyryl-CoA <=> H2O + Crotonyl-CoA in the cytosol_0. (S)-3-Hydroxybutanoyl-CoA hydro-lyase (EC 4.2.1.-, 4.2.1.17, 4.2.1.55), encoded by fig|287.6619.peg.1982 or fig|287.6619.peg.4209 or fig|287.6619.peg.1560 or fig|287.6619.peg.5525 or fig|287.6619.peg.3465 or fig|287.6619.peg.3971 or fig|287.6619.peg.4604 or fig|287.6619.peg.2251 or fig|287.6619.peg.2163.
- NAD + 1-Alcohol <=> NADH + H+ + RCHO in the cytosol_0. primary_alcohol:NAD+ oxidoreductase (EC 1.1.1.1, 1.1.1.71), encoded by fig|287.6619.peg.5772 or fig|287.6619.peg.3050 or fig|287.6619.peg.4073 or fig|287.6619.peg.3185 or fig|287.6619.peg.5523 or fig|287.6619.peg.2856.
- (S)-3-Hydroxybutyryl-CoA <=> (R)-3-Hydroxybutanoyl-CoA in the cytosol_0. (S)-3-Hydroxybutanoyl-CoA 3-epimerase (EC 5.1.2.3), encoded by (fig|287.6619.peg.1982 or fig|287.6619.peg.5525 or fig|287.6619.peg.3465) or (fig|287.6619.peg.3465 or fig|287.6619.peg.5525 or fig|287.6619.peg.1982).

Genes: fig|287.6619.peg.5525, fig|287.6619.peg.1982, fig|287.6619.peg.3465, fig|287.6619.peg.3578, fig|287.6619.peg.2570, fig|287.6619.peg.1983, fig|287.6619.peg.2571, fig|287.6619.peg.5095, fig|287.6619.peg.1069, fig|287.6619.peg.3466, fig|287.6619.peg.1532, fig|287.6619.peg.1414, fig|287.6619.peg.3175, fig|287.6619.peg.492, fig|287.6619.peg.3161, fig|287.6619.peg.5772, fig|287.6619.peg.3050, fig|287.6619.peg.4073, fig|287.6619.peg.3185, fig|287.6619.peg.5523, fig|287.6619.peg.2856, fig|287.6619.peg.4209, fig|287.6619.peg.1560, fig|287.6619.peg.3971, fig|287.6619.peg.4604, fig|287.6619.peg.2251, fig|287.6619.peg.2163

Subsystem: Fatty Acid Degradation